Cardiolipin Biosynthesis CL(20:5(5Z,8Z,11Z,14Z,17Z)/20:5(5Z,8Z,11Z,14Z,17Z)/20:4(5Z,8Z,11Z,14Z)/20:5(5Z,8Z,11Z,14Z,17Z)) (SMP0252200)

Organism: Homo sapiens
Category: Metabolite Pathway / Metabolic

Summary:
Cardiolipin (CL) is an important component of the inner mitochondrial membrane where it constitutes about 20% of the total lipid composition. It is essential for the optimal function of numerous enzymes that are involved in mitochondrial energy metabolism (Wikipedia). Cardiolipin biosynthesis occurs mainly in the mitochondria, but there also exists an alternative synthesis route for CDP-diacylglycerol that takes place in the endoplasmic reticulum. This second route may supplement this pathway. All membrane-localized enzymes are coloured dark green in the image. First, dihydroxyacetone phosphate (or glycerone phosphate) from glycolysis is used by the cytosolic enzyme glycerol-3-phosphate dehydrogenase [NAD(+)] to synthesize sn-glycerol 3-phosphate. Second, the mitochondrial outer membrane enzyme glycerol-3-phosphate acyltransferase esterifies an acyl-group to the sn-1 position of sn-glycerol 3-phosphate to form 1-acyl-sn-glycerol 3-phosphate (lysophosphatidic acid or LPA). Third, the enzyme 1-acyl-sn-glycerol-3-phosphate acyltransferase converts LPA into phosphatidic acid (PA or 1,2-diacyl-sn-glycerol 3-phosphate) by esterifying an acyl-group to the sn-2 position of the glycerol backbone. PA is then transferred to the inner mitochondrial membrane to continue cardiolipin synthesis. Fourth, magnesium-dependent phosphatidate cytidylyltransferase catalyzes the conversion of PA into CDP-diacylglycerol. Fifth, CDP-diacylglycerol--glycerol-3-phosphate 3-phosphatidyltransferase synthesizes phosphatidylglycerophosphate (PGP). Sixth, phosphatidylglycerophosphatase and protein-tyrosine phosphatase dephosphorylates PGP to form phosphatidylglycerol (PG). Last, cardiolipin synthase catalyzes the synthesis of cardiolipin by transferring a phosphatidyl group from a second CDP-diacylglycerol to PG. It requires a divalent metal cation cofactor.

Proteins:
Glycerol-3-phosphate dehydrogenase [NAD(+)], cytoplasmic (GPD1, P21695); 1-Acyl-sn-glycerol-3-phosphate acyltransferase epsilon (AGPAT5, Q9NUQ2); Phosphatidate cytidylyltransferase 2 (CDS2, O95674); CDP-diacylglycerol--glycerol-3-phosphate 3-phosphatidyltransferase, mitochondrial (PGS1, Q32NB8); Phosphatidylglycerophosphatase and protein-tyrosine phosphatase 1 (PTPMT1, Q8WUK0); Cardiolipin synthase (CRLS1, Q9UJA2); Glycerol-3-phosphate acyltransferase

Genes in the diagram:
GPAM

Metabolites:
CDP-DG(20:4(5Z,8Z,11Z,14Z)/20:5(5Z,8Z,11Z,14Z,17Z)); CDP-DG(20:5(5Z,8Z,11Z,14Z,17Z)/20:5(5Z,8Z,11Z,14Z,17Z)); Coenzyme A; Cytidine monophosphate; Cytidine triphosphate; Dihydroxyacetone phosphate; Eicosapentaenoyl-CoA; Glycerol 3-phosphate; Hydrogen Ion; LysoPA(20:5(5Z,8Z,11Z,14Z,17Z)/0:0); NAD; NADH; PA(20:5(5Z,8Z,11Z,14Z,17Z)/20:5(5Z,8Z,11Z,14Z,17Z)); PG(16:0/16:0); PGP(20:5(5Z,8Z,11Z,14Z,17Z)/20:5(5Z,8Z,11Z,14Z,17Z)); Phosphate; Pyrophosphate; Water

Reactions among these elements:
1. Dihydroxyacetone phosphate + NADH => Glycerol 3-phosphate + NAD; catalyst: Glycerol-3-phosphate dehydrogenase [NAD(+)], cytoplasmic (GPD1)
2. CDP-DG(20:5(5Z,8Z,11Z,14Z,17Z)/20:5(5Z,8Z,11Z,14Z,17Z)) + Glycerol 3-phosphate => PGP(20:5(5Z,8Z,11Z,14Z,17Z)/20:5(5Z,8Z,11Z,14Z,17Z)) + Cytidine monophosphate; catalyst: CDP-diacylglycerol--glycerol-3-phosphate 3-phosphatidyltransferase, mitochondrial
3. Eicosapentaenoyl-CoA + Glycerol 3-phosphate => Coenzyme A + LysoPA(20:5(5Z,8Z,11Z,14Z,17Z)/0:0); catalyst: Glycerol-3-phosphate acyltransferase (GPAM)
4. LysoPA(20:5(5Z,8Z,11Z,14Z,17Z)/0:0) + Eicosapentaenoyl-CoA => Coenzyme A + PA(20:5(5Z,8Z,11Z,14Z,17Z)/20:5(5Z,8Z,11Z,14Z,17Z)); catalyst: 1-Acyl-sn-glycerol-3-phosphate acyltransferase epsilon

References:
PMID 16678169, PMID 21173190, PMID 22409430, PMID 18238778, PMID 24549054, PMID 7772607, PMID 14702039, PMID 17974005